1120942.4 (emmamglass/ProbioticsAndWomensHealth): Inositol phosphate metabolism
Organism: Schaalia georgiae DSM 6843
8 reactions and 9 genes.
The model file names no subsystems; reactions are grouped by the subsystem or pathway that their identifiers have in BiGG, VMH, KEGG or MetaCyc, so a group may be only a fragment of its pathway.
The model names genes by KEGG entries, such as glp:Glo7428_1096. These are probably homologs, not this organism's own genes.

reaction | equation | compartment | EC | gene rule | PMID
Myo-Inositol-Hexaphosphate 3-Phosphohydrolase | Phytate + H2O ⇌ Inositol 1,2,4,5,6-pentakisphosphate + Phosphate | cytosol | 3.1.3.62, 3.1.3.8 | glp:Glo7428_1096 | -
1D-myo-Inositol 1-phosphate phosphohydrolase | Inositol 1-phosphate + H2O → L-Inositol + Phosphate | cytosol | 3.1.3.25 | soo:FBF35_05220 | -
1D-myo-Inositol 4-phosphate phosphohydrolase | Inositol 4-phosphate + H2O → Phosphate + L-Inositol | cytosol | 3.1.3.25 | soo:FBF35_05220 | -
ATP:5-dehydro-2-deoxy-D-gluconate 6-phosphotransferase | 5-Dehydro-2-deoxy-D-gluconate + ATP ⇌ DKHP + ADP + H+ | cytosol | 2.7.1.92 | soo:FBF35_02905 | -
D-Chiro-Inositol:Nad+ Oxidoreductase | (+)-chiro-inositol + NAD ⇌ (2R,3R,4S,5S,6R)-2,3,4,5,6-pentahydroxycyclohexanone + NADH + H+ | cytosol | 1.1.1.18, 1.1.1.369 | asla:NCTC11923_01131 or soo:FBF35_02890 or ngv:CDO52_18475 | -
3D-(3,5/4)-Trihydroxycyclohexane-1,2-Dione Acylhydrolase (Decyclizing) | 5-Deoxy glucuronic acid + H+ → DKDI + H2O | cytosol | 3.7.1.-, 3.7.1.22 | avc:NCTC10951_00066 | -
2,4,6/3,5-Pentahydroxycyclohexanone hydro-lyase | 2-Inosose → DKDI + H2O | cytosol | 4.2.1.44 | soo:FBF35_02870 | -
5-Deoxy-Glucuranate Isomerase | 5-Deoxy glucuronic acid ⇌ DKH | cytosol | 5.3.1.- | soo:FBF35_02910 | -